Cardiolipin Biosynthesis CL(a-13:0/a-25:0/i-12:0/i-16:0)[rac] (SMP0425688)

Organism: Mus musculus
Category: Metabolite Pathway / Metabolic

Summary
Cardiolipin (CL) is an important component of the inner mitochondrial membrane where it constitutes about 20% of the total lipid composition. It is essential for the optimal function of numerous enzymes that are involved in mitochondrial energy metabolism (Wikipedia). Cardiolipin biosynthesis occurs mainly in the mitochondria, but there also exists an alternative synthesis route for CDP-diacylglycerol that takes place in the endoplasmic reticulum. This second route may supplement this pathway. All membrane-localized enzymes are coloured dark green in the image. First, dihydroxyacetone phosphate (or glycerone phosphate) from glycolysis is used by the cytosolic enzyme glycerol-3-phosphate dehydrogenase [NAD(+)] to synthesize sn-glycerol 3-phosphate. Second, the mitochondrial outer membrane enzyme glycerol-3-phosphate acyltransferase esterifies an acyl-group to the sn-1 position of sn-glycerol 3-phosphate to form 1-acyl-sn-glycerol 3-phosphate (lysophosphatidic acid or LPA). Third, the enzyme 1-acyl-sn-glycerol-3-phosphate acyltransferase converts LPA into phosphatidic acid (PA or 1,2-diacyl-sn-glycerol 3-phosphate) by esterifying an acyl-group to the sn-2 position of the glycerol backbone. PA is then transferred to the inner mitochondrial membrane to continue cardiolipin synthesis. Fourth, magnesium-dependent phosphatidate cytidylyltransferase catalyzes the conversion of PA into CDP-diacylglycerol. Fifth, CDP-diacylglycerol--glycerol-3-phosphate 3-phosphatidyltransferase synthesizes phosphatidylglycerophosphate (PGP). Sixth, phosphatidylglycerophosphatase and protein-tyrosine phosphatase dephosphorylates PGP to form phosphatidylglycerol (PG). Last, cardiolipin synthase catalyzes the synthesis of cardiolipin by transferring a phosphatidyl group from a second CDP-diacylglycerol to PG. It requires a divalent metal cation cofactor.

Reactions among these elements
1. Dihydroxyacetone phosphate + NADH => Glycerol 3-phosphate + NAD; catalysed by Glycerol-3-phosphate dehydrogenase [NAD(+)], cytoplasmic (Gpd1)
2. Anteisotridecanoyl-CoA + Glycerol 3-phosphate => Coenzyme A + LysoPA(a-13:0/0:0); catalysed by Glycerol-3-phosphate acyltransferase
3. LysoPA(a-13:0/0:0) + Anteisopentacosanoyl-CoA => PA(a-13:0/a-25:0) + Coenzyme A; catalysed by 1-Acyl-sn-glycerol-3-phosphate acyltransferase epsilon
4. Cytidine triphosphate + PA(a-13:0/a-25:0) => Pyrophosphate + CDP-DG(a-13:0/a-25:0); catalysed by Phosphatidate cytidylyltransferase 2
5. CDP-DG(a-13:0/a-25:0) + Glycerol 3-phosphate => PGP(a-13:0/a-25:0) + Cytidine monophosphate; catalysed by CDP-diacylglycerol--glycerol-3-phosphate 3-phosphatidyltransferase, mitochondrial

Proteins
Glycerol-3-phosphate dehydrogenase [NAD(+)], cytoplasmic (Gpd1, P13707); Glycerol-3-phosphate dehydrogenase [NAD(+)], cytoplasmic (Gpd1, Q5DTS5); 1-Acyl-sn-glycerol-3-phosphate acyltransferase epsilon (Agpat5, Q9D1E8); 1-acyl-sn-glycerol-3-phosphate acyltransferase epsilon (Agpat5, Q8CGN6); Phosphatidate cytidylyltransferase 2 (Cds2, Q99L43); Phosphatidate cytidylyltransferase 2 (Cds2, Q6NSU1); CDP-diacylglycerol--glycerol-3-phosphate 3-phosphatidyltransferase, mitochondrial (Pgs1, Q8BHF7); CDP-diacylglycerol--glycerol-3-phosphate 3-phosphatidyltransferase, mitochondrial (Pgs1, Q8R4R7); Phosphatidylglycerophosphatase and protein-tyrosine phosphatase 1 (Ptpmt1, Q66GT5); Phosphatidylglycerophosphatase and protein-tyrosine phosphatase 1 (Ptpmt1, Q9D622); Glycerol-3-phosphate acyltransferase; Cardiolipin synthase

Genes in the diagram
Gpam, Crls1

Metabolites
Anteisopentacosanoyl-CoA; Anteisotridecanoyl-CoA; CDP-DG(a-13:0/a-25:0); CDP-DG(i-12:0/i-16:0); Coenzyme A; Cytidine monophosphate; Cytidine triphosphate; Dihydroxyacetone phosphate; Glycerol 3-phosphate; Hydrogen Ion; LysoPA(a-13:0/0:0); NAD; NADH; PA(a-13:0/a-25:0); PG(16:0/16:0); PGP(a-13:0/a-25:0); Phosphate; Pyrophosphate; Water

References
PMID 3027100, PMID 3755721, PMID 3015943, PMID 1721057, PMID 16682971, PMID 16141072